One subsystem of iCre1355_hetero (FarukEfe/McMasterU-iGEM-2025-Modelling), a genome-scale metabolic model of Chlamydomonas reinhardtii: 10 reactions and 13 genes.

1. 6-mercaptopurine phosphoribosyltransferase, EC 2.4.2.8
   6-Mercaptopurine + 5-Phospho-alpha-D-ribose 1-diphosphate -> 6-Thioinosine-5'-monophosphate + Diphosphate  (cytosol)
   Genes: Cre17.g708100.t1.2 or Cre04.g217934.t1.1 or Cre08.g358900.t1.2

2. 6-thioinosine 5'-monophosphate:NAD oxidoreductase, EC 1.1.1.205
   6-Thioinosine-5'-monophosphate + NAD+ + H2O -> 6-Thioxanthine 5'-monophosphate + NADH + H+  (cytosol)
   Genes: Cre14.g614300.t1.2

3. 6-thioxanthine 5'-monophosphate:L-glutamine amido-ligase, EC 6.3.5.2
   6-Thioxanthine 5'-monophosphate + ATP + L-Glutamine + H2O -> 6-Thioguanosine monophosphate + AMP + Diphosphate + L-Glutamate + 2 H+  (cytosol)
   Genes: Cre02.g092900.t1.2

4. thioguanine phosphoribosyltransferase, EC 2.4.2.8
   Thioguanine + 5-Phospho-alpha-D-ribose 1-diphosphate -> 6-Thioguanosine monophosphate + Diphosphate  (cytosol)
   Genes: Cre17.g708100.t1.2 or Cre04.g217934.t1.1 or Cre08.g358900.t1.2

5. cytochrome P-450 reductase, cytosol, EC 1.6.2.4
   Oxidized flavoprotein (cytochrome P-450) + NADPH + H+ <-> Reduced flavoprotein (cytochrome P-450) + NADP+  (cytosol)
   Genes: Cre01.g039350.t1.2

6. tegafur monooxygenase
   Tegafur + Reduced flavoprotein (cytochrome P-450) + O2 + H+ -> 5-Fluorouracil + Succinic aldehyde + Oxidized flavoprotein (cytochrome P-450) + H2O  (cytosol)
   Genes: Cre07.g340850.t1.2 or Cre07.g354400.t1.1 or Cre07.g354450.t1.2

7. 5-fluorouracil:NADP oxidoreductase, EC 1.3.1.2
   5-Fluorouracil + NADPH -> 5,6-Dihydro-5-fluorouracil + NADP+  (cytosol)
   Genes: Cre13.g578750.t1.2

8. 5,6-dihydro-5-fluorouracil amidohydrolase, EC 3.5.2.2
   5,6-Dihydro-5-fluorouracil + H2O + H+ -> alpha-Fluoro-beta-ureidopropionic acid  (cytosol)
   Genes: Cre02.g097000.t1.2

9. alpha-fluoro-beta-ureidopropionic acid amidohydrolase, EC 3.5.1.6
   alpha-Fluoro-beta-ureidopropionic acid + H2O + H+ -> alpha-Fluoro-beta-alanine + CO2 + Ammonium  (cytosol)
   Genes: Cre01.g022650.t1.2

10. 5-fluorouracil phosphoribosyltransferase, EC 2.4.2.10
   5-Fluorouracil + 5-Phospho-alpha-D-ribose 1-diphosphate -> 5-Fluorouridine monophosphate + Diphosphate + H+  (cytosol)
   Genes: Cre01.g048950.t1.2

Subsystem: Drug metabolism - other enzymes